A KEGG organism pathway
Organism: Nostoc sp. PCC 7524 (Prokaryotes > Bacteria > Cyanobacteriota > Nostoc)
Derived from the reference map by orthology, which does not show that the pathway is active here.

Reaction sequence 1 (genes listed for only part of it)
Step 1: Pyruvate => (R)-2-Methylmalate. Reaction R07399. No gene is listed for this step.
Step 2: (R)-2-Methylmalate <=> 2-Methylmaleate. (R)-2-Methylmalate <=> 2-Methylmaleate + H2O (R03896, EC 4.2.1.35). Catalysed by 3-isopropylmalate/(R)-2-methylmalate dehydratase large subunit: Nos7524_2001; 3-isopropylmalate/(R)-2-methylmalate dehydratase small subunit: Nos7524_2000.
Step 3: 2-Methylmaleate <=> D-erythro-3-Methylmalate. 2-Methylmaleate + H2O <=> D-erythro-3-Methylmalate (R03898, EC 4.2.1.35). Catalysed by 3-isopropylmalate/(R)-2-methylmalate dehydratase large subunit: Nos7524_2001; 3-isopropylmalate/(R)-2-methylmalate dehydratase small subunit: Nos7524_2000.
Step 4: D-erythro-3-Methylmalate <=> 2-Oxobutanoate. 2-Oxobutanoate + CO2 + NADH + H+ <=> D-erythro-3-Methylmalate + NAD+ (R00994, EC 1.1.1.85). Catalysed by 3-isopropylmalate dehydrogenase: Nos7524_0643.

Further reactions
  Pyruvate => (S)-2-Acetolactate. (S)-2-Acetolactate + CO2 <=> 2 Pyruvate (R00226, EC 2.2.1.6). Catalysed by acetolactate synthase I/II/III large subunit: Nos7524_3135, Nos7524_4439; acetolactate synthase I/III small subunit: Nos7524_2749.
  Itaconate <=> Itaconyl-CoA. ATP + Itaconate + CoA <=> ADP + Orthophosphate + Itaconyl-CoA (R02404, EC 6.2.1.5). Catalysed by succinyl-CoA synthetase alpha subunit: Nos7524_3931; succinyl-CoA synthetase beta subunit: Nos7524_3930.

This pathway is C5-Branched dibasic acid metabolism - Nostoc sp. PCC 7524.
KEGG pathway nop00660
Class: Metabolism > Carbohydrate metabolism
